AGORA2 Staphylococcus aureus M1565: Fatty acid synthesis
Organism: Staphylococcus aureus M1565
124 reactions and 11 genes.

- 2-methylpropionyl-ACP,isobutyryl-ACP + H+ + Malonyl-[acyl-carrier protein] → 4-methyl-3-oxo-pentanoyl-ACP + acyl carrier protein + CO2 in the cytosol. 2-methylpropionyl-ACPmalonyl-[acyl-carrier-protein] C-acyltransferase (decarboxylating) (EC 2.3.1.41), encoded by UEQ_RS13585 and UEQ_RS13590.
- 4-methyl-3-oxo-pentanoyl-ACP + H+ + NADPH ⇌ 4-methyl-3-hydroxy-pentanoyl-ACP + NADP+ in the cytosol. 4-methyl-3-oxo-pentanoyl-ACPNADP+ oxidoreductase (EC 1.1.1.100), encoded by UEQ_RS14995.
- 3-methylbutanoyl-ACP,isovaleryl-ACP + H+ + Malonyl-[acyl-carrier protein] → 5-methyl-3-oxo-hexanoyl-ACP + acyl carrier protein + CO2 in the cytosol. 3-methylbutanoyl-ACPmalonyl-[acyl-carrier-protein] C-acyltransferase (decarboxylating) (EC 2.3.1.41), encoded by UEQ_RS13585 and UEQ_RS13590.
- 5-methyl-3-oxo-hexanoyl-ACP + H+ + NADPH ⇌ 5-methyl-3-hydroxy-hexanoyl-ACP + NADP+ in the cytosol. 5-methyl-3-oxo-hexanoyl-ACPNADP+ oxidoreductase (EC 1.1.1.100), encoded by UEQ_RS14995.
- 5-methyl-3-hydroxy-hexanoyl-ACP → 5-methyl-trans-hex-2-enoyl-ACP + H2O in the cytosol. 5-methyl-3-hydroxy-hexanoyl-ACP hydro-lyase (EC 4.2.1.59), no gene assigned.
- 5-methyl-trans-hex-2-enoyl-ACP + H+ + NADH → 5-methyl-hexanoyl-ACP + NAD+ in the cytosol. 5-methyl-trans-hex-2-enoyl-ACPNAD+ oxidoreductase (A-specific) (EC 1.3.1.9), encoded by UEQ_RS13720.
- 5-methyl-hexanoyl-ACP + H+ + Malonyl-[acyl-carrier protein] → 7-methyl-3-oxo-octanoyl-ACP + acyl carrier protein + CO2 in the cytosol. 5-methyl-hexanoyl-ACPmalonyl-[acyl-carrier-protein] C-acyltransferase (decarboxylating) (EC 2.3.1.41), encoded by UEQ_RS13585 and UEQ_RS13590.
- 7-methyl-3-oxo-octanoyl-ACP + H+ + NADPH ⇌ 7-methyl-3-hydroxy-octanoyl-ACP + NADP+ in the cytosol. 7-methyl-3-oxo-octanoyl-ACPNADP+ oxidoreductase (EC 1.1.1.100), encoded by UEQ_RS14995.
- 7-methyl-3-hydroxy-octanoyl-ACP → 7-methyl-trans-oct-2-enoyl-ACP + H2O in the cytosol. 7-methyl-3-hydroxy-octanoyl-ACP hydro-lyase (EC 4.2.1.59), no gene assigned.
- 7-methyl-trans-oct-2-enoyl-ACP + H+ + NADH → 7-methyl-octanoyl-ACP + NAD+ in the cytosol. 7-methyl-trans-oct-2-enoyl-ACPNAD+ oxidoreductase (A-specific) (EC 1.3.1.9), encoded by UEQ_RS13720.
- 7-methyl-octanoyl-ACP + H+ + Malonyl-[acyl-carrier protein] → 9-methyl-3-oxo-decanoyl-ACP + acyl carrier protein + CO2 in the cytosol. 7-methyl-octanoyl-ACPmalonyl-[acyl-carrier-protein] C-acyltransferase (decarboxylating) (EC 2.3.1.41), encoded by UEQ_RS13585 and UEQ_RS13590.
- 9-methyl-3-oxo-decanoyl-ACP + H+ + NADPH ⇌ 9-methyl-3-hydroxy-decanoyl-ACP + NADP+ in the cytosol. 9-methyl-3-oxo-decanoyl-ACPNADP+ oxidoreductase (EC 1.1.1.100), encoded by UEQ_RS14995.
- 9-methyl-3-hydroxy-decanoyl-ACP → 9-methyl-trans-dec-2-enoyl-ACP + H2O in the cytosol. 9-methyl-3-hydroxy-decanoyl-ACP hydro-lyase (EC 4.2.1.59), no gene assigned.
- 9-methyl-trans-dec-2-enoyl-ACP + H+ + NADH → 9-methyl-decanoyl-ACP + NAD+ in the cytosol. 9-methyl-trans-dec-2-enoyl-ACPNAD+ oxidoreductase (A-specific) (EC 1.3.1.9), encoded by UEQ_RS13720.
- 9-methyl-decanoyl-ACP + H+ + Malonyl-[acyl-carrier protein] → 11-methyl-3-oxo-dodecanoyl-ACP + acyl carrier protein + CO2 in the cytosol. 9-methyl-decanoyl-ACPmalonyl-[acyl-carrier-protein] C-acyltransferase (decarboxylating) (EC 2.3.1.41), encoded by UEQ_RS13585 and UEQ_RS13590.
- 11-methyl-3-oxo-dodecanoyl-ACP + H+ + NADPH ⇌ 11-methyl-3-hydroxy-dodecanoyl-ACP + NADP+ in the cytosol. 11-methyl-3-oxo-dodecanoyl-ACPNADP+ oxidoreductase (EC 1.1.1.100), encoded by UEQ_RS14995.
- 11-methyl-3-hydroxy-dodecanoyl-ACP → 11-methyl-trans-dodec-2-enoyl-ACP + H2O in the cytosol. 11-methyl-3-hydroxy-dodecanoyl-ACP hydro-lyase (EC 4.2.1.59), no gene assigned.
- 11-methyl-trans-dodec-2-enoyl-ACP + H+ + NADH → 11-methyl-dodecanoyl-ACP + NAD+ in the cytosol. 11-methyl-trans-dodec-2-enoyl-ACPNAD+ oxidoreductase (A-specific) (EC 1.3.1.9), encoded by UEQ_RS13720.
- 11-methyl-dodecanoyl-ACP + H+ + Malonyl-[acyl-carrier protein] → 13-methyl-3-oxo-tetra-decanoyl-ACP + acyl carrier protein + CO2 in the cytosol. 11-methyl-dodecanoyl-ACPmalonyl-[acyl-carrier-protein] C-acyltransferase (decarboxylating) (EC 2.3.1.41), encoded by UEQ_RS13585 and UEQ_RS13590.
- 13-methyl-3-oxo-tetra-decanoyl-ACP + H+ + NADPH ⇌ 13-methyl-3-hydroxy-tetra-decanoyl-ACP + NADP+ in the cytosol. 13-methyl-3-oxo-tetra-decanoyl-ACPNADP+ oxidoreductase (EC 1.1.1.100), encoded by UEQ_RS14995.
- 13-methyl-3-hydroxy-tetra-decanoyl-ACP → 13-methyl-trans-tetra-dec-2-enoyl-ACP + H2O in the cytosol. 13-methyl-3-hydroxy-tetra-decanoyl-ACP hydro-lyase (EC 4.2.1.59), no gene assigned.
- 13-methyl-trans-tetra-dec-2-enoyl-ACP + H+ + NADH → 13-methyl-tetra-decanoyl-ACP + NAD+ in the cytosol. 13-methyl-trans-tetra-dec-2-enoyl-ACPNAD+ oxidoreductase (A-specific) (EC 1.3.1.9), encoded by UEQ_RS13720.
- 13-methyl-tetra-decanoyl-ACP + H+ + Malonyl-[acyl-carrier protein] → 15-methyl-3-oxo-hexa-decanoyl-ACP + acyl carrier protein + CO2 in the cytosol. 13-methyl-tetra-decanoyl-ACPmalonyl-[acyl-carrier-protein] C-acyltransferase (decarboxylating) (EC 2.3.1.41), encoded by UEQ_RS13590 and UEQ_RS13585.
- 15-methyl-3-oxo-hexa-decanoyl-ACP + H+ + NADPH ⇌ 15-methyl-3-hydroxy-hexa-decanoyl-ACP + NADP+ in the cytosol. 15-methyl-3-oxo-hexa-decanoyl-ACPNADP+ oxidoreductase (EC 1.1.1.100), encoded by UEQ_RS14995.
- 15-methyl-3-hydroxy-hexa-decanoyl-ACP → 15-methyl-trans-hexa-dec-2-enoyl-ACP + H2O in the cytosol. 15-methyl-3-hydroxy-hexa-decanoyl-ACP hydro-lyase (EC 4.2.1.59), no gene assigned.
- 15-methyl-trans-hexa-dec-2-enoyl-ACP + H+ + NADH → 15-methyl-hexa-decanoyl-ACP + NAD+ in the cytosol. 15-methyl-trans-hexa-dec-2-enoyl-ACPNAD+ oxidoreductase (A-specific) (EC 1.3.1.9), encoded by UEQ_RS13720.
- 2-methylbutanoyl-ACP,2-methylbutyryl-ACP + H+ + Malonyl-[acyl-carrier protein] → 4-methyl-3-oxo-hexanoyl-ACP + acyl carrier protein + CO2 in the cytosol. 4-methyl-3-oxo-hexanoyl-ACPmalonyl-[acyl-carrier-protein] C-acyltransferase (decarboxylating) (EC 2.3.1.41), encoded by UEQ_RS13590 and UEQ_RS13585.
- 4-methyl-3-oxo-hexanoyl-ACP + H+ + NADPH ⇌ 4-methyl-3-hydroxy-hexanoyl-ACP + NADP+ in the cytosol. 4-methyl-3-oxo-hexanoyl-ACPNADP+ oxidoreductase (EC 1.1.1.100), encoded by UEQ_RS14995.
- 4-methyl-3-hydroxy-hexanoyl-ACP → 4-methyl-trans-hex-2-enoyl-ACP + H2O in the cytosol. 4-methyl-3-hydroxy-hexanoyl-ACP hydro-lyase (EC 4.2.1.59), no gene assigned.
- 4-methyl-trans-hex-2-enoyl-ACP + H+ + NADH → 4-methyl-hexanoyl-ACP + NAD+ in the cytosol. 4-methyl-trans-hex-2-enoyl-ACPNAD+ oxidoreductase (A-specific) (EC 1.3.1.9), encoded by UEQ_RS13720.
- 4-methyl-hexanoyl-ACP + H+ + Malonyl-[acyl-carrier protein] → 6-methyl-3-oxo-octanoyl-ACP + acyl carrier protein + CO2 in the cytosol. 4-methyl-hexanoyl-ACPmalonyl-[acyl-carrier-protein] C-acyltransferase (decarboxylating) (EC 2.3.1.41), encoded by UEQ_RS13590 and UEQ_RS13585.
- 6-methyl-3-oxo-octanoyl-ACP + H+ + NADPH ⇌ 6-methyl-3-hydroxy-octanoyl-ACP + NADP+ in the cytosol. 6-methyl-3-oxo-octanoyl-ACPNADP+ oxidoreductase (EC 1.1.1.100), encoded by UEQ_RS14995.
- 6-methyl-3-hydroxy-octanoyl-ACP → 6-methyl-trans-oct-2-enoyl-ACP + H2O in the cytosol. 6-methyl-3-hydroxy-octanoyl-ACP hydro-lyase (EC 4.2.1.59), no gene assigned.
- 6-methyl-trans-oct-2-enoyl-ACP + H+ + NADH → 6-methyl-octanoyl-ACP + NAD+ in the cytosol. 6-methyl-trans-oct-2-enoyl-ACPNAD+ oxidoreductase (A-specific) (EC 1.3.1.9), encoded by UEQ_RS13720.
- 6-methyl-octanoyl-ACP + H+ + Malonyl-[acyl-carrier protein] → 8-methyl-3-oxo-decanoyl-ACP + acyl carrier protein + CO2 in the cytosol. 6-methyl-octanoyl-ACPmalonyl-[acyl-carrier-protein] C-acyltransferase (decarboxylating) (EC 2.3.1.41), encoded by UEQ_RS13590 and UEQ_RS13585.
- 8-methyl-3-oxo-decanoyl-ACP + H+ + NADPH ⇌ 8-methyl-3-hydroxy-decanoyl-ACP + NADP+ in the cytosol. 8-methyl-3-oxo-decanoyl-ACPNADP+ oxidoreductase (EC 1.1.1.100), encoded by UEQ_RS14995.
- 8-methyl-3-hydroxy-decanoyl-ACP → 8-methyl-trans-dec-2-enoyl-ACP + H2O in the cytosol. 8-methyl-3-hydroxy-decanoyl-ACP hydro-lyase (EC 4.2.1.59), no gene assigned.
- 8-methyl-trans-dec-2-enoyl-ACP + H+ + NADH → 8-methyl-decanoyl-ACP + NAD+ in the cytosol. 8-methyl-trans-dec-2-enoyl-ACPNAD+ oxidoreductase (A-specific) (EC 1.3.1.9), encoded by UEQ_RS13720.
- 8-methyl-decanoyl-ACP + H+ + Malonyl-[acyl-carrier protein] → 10-methyl-3-oxo-dodecanoyl-ACP + acyl carrier protein + CO2 in the cytosol. 8-methyl-decanoyl-ACPmalonyl-[acyl-carrier-protein] C-acyltransferase (decarboxylating) (EC 2.3.1.41), encoded by UEQ_RS13585 and UEQ_RS13590.
- 10-methyl-3-oxo-dodecanoyl-ACP + H+ + NADPH ⇌ 10-methyl-3-hydroxy-dodecanoyl-ACP + NADP+ in the cytosol. 10-methyl-3-oxo-dodecanoyl-ACPNADP+ oxidoreductase (EC 1.1.1.100), encoded by UEQ_RS14995.
- 10-methyl-3-hydroxy-dodecanoyl-ACP → 10-methyl-trans-dodec-2-enoyl-ACP + H2O in the cytosol. 10-methyl-3-hydroxy-dodecanoyl-ACP hydro-lyase (EC 4.2.1.59), no gene assigned.
- 10-methyl-trans-dodec-2-enoyl-ACP + H+ + NADH → 10-methyl-dodecanoyl-ACP + NAD+ in the cytosol. 10-methyl-trans-dodec-2-enoyl-ACPNAD+ oxidoreductase (A-specific) (EC 1.3.1.9), encoded by UEQ_RS13720.
- 10-methyl-dodecanoyl-ACP + H+ + Malonyl-[acyl-carrier protein] → 12-methyl-3-oxo-tetra-decanoyl-ACP + acyl carrier protein + CO2 in the cytosol. 10-methyl-dodecanoyl-ACPmalonyl-[acyl-carrier-protein] C-acyltransferase (decarboxylating) (EC 2.3.1.41), encoded by UEQ_RS13585 and UEQ_RS13590.
- 12-methyl-3-oxo-tetra-decanoyl-ACP + H+ + NADPH ⇌ 12-methyl-3-hydroxy-tetra-decanoyl-ACP + NADP+ in the cytosol. 12-methyl-3-oxo-tetra-decanoyl-ACPNADP+ oxidoreductase (EC 1.1.1.100), encoded by UEQ_RS14995.
- 12-methyl-3-hydroxy-tetra-decanoyl-ACP → 12-methyl-trans-tetra-dec-2-enoyl-ACP + H2O in the cytosol. 12-methyl-3-hydroxy-tetra-decanoyl-ACP hydro-lyase (EC 4.2.1.59), no gene assigned.
- 12-methyl-trans-tetra-dec-2-enoyl-ACP + H+ + NADH → 12-methyl-tetra-decanoyl-ACP + NAD+ in the cytosol. 12-methyl-trans-tetra-dec-2-enoyl-ACPNAD+ oxidoreductase (A-specific) (EC 1.3.1.9), encoded by UEQ_RS13720.
- 12-methyl-tetra-decanoyl-ACP + H+ + Malonyl-[acyl-carrier protein] → 14-methyl-3-oxo-hexa-decanoyl-ACP + acyl carrier protein + CO2 in the cytosol. 12-methyl-tetra-decanoyl-ACPmalonyl-[acyl-carrier-protein] C-acyltransferase (decarboxylating) (EC 2.3.1.41), encoded by UEQ_RS13590 and UEQ_RS13585.
- 14-methyl-3-oxo-hexa-decanoyl-ACP + H+ + NADPH ⇌ 14-methyl-3-hydroxy-hexa-decanoyl-ACP + NADP+ in the cytosol. 14-methyl-3-oxo-hexa-decanoyl-ACPNADP+ oxidoreductase (EC 1.1.1.100), encoded by UEQ_RS14995.
- 14-methyl-3-hydroxy-hexa-decanoyl-ACP → 14-methyl-trans-hexa-dec-2-enoyl-ACP + H2O in the cytosol. 14-methyl-3-hydroxy-hexa-decanoyl-ACP hydro-lyase (EC 4.2.1.59), no gene assigned.
- 14-methyl-trans-hexa-dec-2-enoyl-ACP + H+ + NADH → 14-methyl-hexa-decanoyl-ACP + NAD+ in the cytosol. 14-methyl-trans-hexa-dec-2-enoyl-ACPNAD+ oxidoreductase (A-specific) (EC 1.3.1.9), encoded by UEQ_RS13720.
- H+ + NADH + trans-Oct-2-enoyl-CoA → NAD+ + Octanoyl-CoA (n-C8:0CoA) in the cytosol. acyl-CoA dehydrogenase (octanoyl-CoA), reversed (EC 1.3.8.7, 1.3.8.8), encoded by UEQ_RS06880 or UEQ_RS09770.
- trans-Dec-2-enoyl-CoA + H+ + NADH → Decanoyl-CoA (n-C10:0CoA) + NAD+ in the cytosol. acyl-CoA dehydrogenase (decanoyl-CoA), reversed (EC 1.3.8.7, 1.3.8.8), encoded by UEQ_RS06880 or UEQ_RS09770.
- trans-Dodec-2-enoyl-CoA + H+ + NADH → Dodecanoyl-CoA (n-C12:0CoA) + NAD+ in the cytosol. acyl-CoA dehydrogenase (dodecanoyl-CoA), reversed (EC 1.3.8.7, 1.3.8.8), encoded by UEQ_RS09770 or UEQ_RS06880.
- H+ + NADH + trans-Tetradec-2-enoyl-CoA → NAD+ + Tetradecanoyl-CoA (n-C14:0CoA) in the cytosol. acyl-CoA dehydrogenase (tetradecanoyl-CoA), reversed (EC 1.3.8.7, 1.3.8.8), encoded by UEQ_RS06880 or UEQ_RS09770.
- H+ + trans-Hexadec-2-enoyl-CoA + NADH → NAD+ + Palmitoyl-CoA (n-C16:0CoA) in the cytosol. acyl-CoA dehydrogenase (hexadecanoyl-CoA), irreversible (EC 1.3.8.7, 1.3.8.8), encoded by UEQ_RS09770 or UEQ_RS06880.
- 10-methyl-trans-undec-2-enoyl-ACP + H+ + NADH → 10-methyl-undecanoyl-ACP + NAD+ in the cytosol. 10-methyl-trans-undec-2-enoyl-ACPNAD+ oxidoreductase (A-specific) (EC 1.3.1.9), encoded by UEQ_RS13720.
- 10-methyl-undecanoyl-ACP + H+ + Malonyl-[acyl-carrier protein] → 12-methyl-3-oxo-tridecanoyl-ACP + acyl carrier protein + CO2 in the cytosol. 10-methyl-undecanoyl-ACPmalonyl-[acyl-carrier-protein] C-acyltransferase (decarboxylating) (EC 2.3.1.41), encoded by UEQ_RS13590 and UEQ_RS13585.
- 12-methyl-3-oxo-tridecanoyl-ACP + H+ + NADPH ⇌ 12-methyl-3-hydroxy-tridecanoyl-ACP + NADP+ in the cytosol. 12-methyl-3-oxo-tridecanoyl-ACPNADP+ oxidoreductase (EC 1.1.1.100), encoded by UEQ_RS14995.
- 12-methyl-trans-tridec-2-enoyl-ACP + H+ + NADH → 12-methyl-tridecanoyl-ACP + NAD+ in the cytosol. 12-methyl-trans-tridec-2-enoyl-ACPNAD+ oxidoreductase (A-specific) (EC 1.3.1.9), encoded by UEQ_RS13720.
- 12-methyl-tridecanoyl-ACP + H+ + Malonyl-[acyl-carrier protein] → 14-methyl-3-oxo-pentadecanoyl-ACP + acyl carrier protein + CO2 in the cytosol. 12-methyl-tridecanoyl-ACPmalonyl-[acyl-carrier-protein] C-acyltransferase (decarboxylating) (EC 2.3.1.41), encoded by UEQ_RS13585 and UEQ_RS13590.
- 14-methyl-3-oxo-pentadecanoyl-ACP + H+ + NADPH ⇌ 14-methyl-3-hydroxy-pentadecanoyl-ACP + NADP+ in the cytosol. 14-methyl-3-oxo-pentadecanoyl-ACPNADP+ oxidoreductase (EC 1.1.1.100), encoded by UEQ_RS14995.
- 14-methyl-trans-pentadec-2-enoyl-ACP + H+ + NADH → 14-methyl-pentadecanoyl-ACP + NAD+ in the cytosol. 14-methyl-trans-pentadec-2-enoyl-ACPNAD+ oxidoreductase (A-specific) (EC 1.3.1.9), encoded by UEQ_RS13720.
- 4-methyl-trans-pent-2-enoyl-ACP + H+ + NADH → 4-methyl-pentanoyl-ACP + NAD+ in the cytosol. 4-methyl-trans-pent-2-enoyl-ACPNAD+ oxidoreductase (A-specific) (EC 1.3.1.9), encoded by UEQ_RS13720.
- 4-methyl-pentanoyl-ACP + H+ + Malonyl-[acyl-carrier protein] → 6-methyl-3-oxo-heptanoyl-ACP + acyl carrier protein + CO2 in the cytosol. 4-methyl-pentanoyl-ACPmalonyl-[acyl-carrier-protein] C-acyltransferase (decarboxylating) (EC 2.3.1.41), encoded by UEQ_RS13590 and UEQ_RS13585.
- 6-methyl-3-oxo-heptanoyl-ACP + H+ + NADPH ⇌ 6-methyl-3-hydroxy-heptanoyl-ACP + NADP+ in the cytosol. 6-methyl-3-oxo-heptanoyl-ACPNADP+ oxidoreductase (EC 1.1.1.100), encoded by UEQ_RS14995.
- 6-methyl-trans-hept-2-enoyl-ACP + H+ + NADH → 6-methyl-heptanoyl-ACP + NAD+ in the cytosol. 6-methyl-trans-hept-2-enoyl-ACPNAD+ oxidoreductase (A-specific) (EC 1.3.1.9), encoded by UEQ_RS13720.
- 6-methyl-heptanoyl-ACP + H+ + Malonyl-[acyl-carrier protein] → 8-methyl-3-oxo-nonanoyl-ACP + acyl carrier protein + CO2 in the cytosol. 6-methyl-heptanoyl-ACPmalonyl-[acyl-carrier-protein] C-acyltransferase (decarboxylating) (EC 2.3.1.41), encoded by UEQ_RS13590 and UEQ_RS13585.
- 8-methyl-3-oxo-nonanoyl-ACP + H+ + NADPH ⇌ 8-methyl-3-hydroxy-nonanoyl-ACP + NADP+ in the cytosol. 8-methyl-3-oxo-nonanoyl-ACPNADP+ oxidoreductase (EC 1.1.1.100), encoded by UEQ_RS14995.
- 8-methyl-trans-non-2-enoyl-ACP + H+ + NADH → 8-methyl-nonanoyl-ACP + NAD+ in the cytosol. 8-methyl-trans-non-2-enoyl-ACPNAD+ oxidoreductase (A-specific) (EC 1.3.1.9), encoded by UEQ_RS13720.
- 8-methyl-nonanoyl-ACP + H+ + Malonyl-[acyl-carrier protein] → 10-methyl-3-oxo-undecanoyl-ACP + acyl carrier protein + CO2 in the cytosol. 8-methyl-nonanoyl-ACPmalonyl-[acyl-carrier-protein] C-acyltransferase (decarboxylating) (EC 2.3.1.41), encoded by UEQ_RS13585 and UEQ_RS13590.
- 10-methyl-3-oxo-undecanoyl-ACP + H+ + NADPH ⇌ 10-methyl-3-hydroxy-undecanoyl-ACP + NADP+ in the cytosol. 10-methyl-3-oxo-undecanoyl-ACPNADP+ oxidoreductase (EC 1.1.1.100), encoded by UEQ_RS14995.
- 2-methylcrotonoyl-CoA(4-) + H2O ⇌ (2S,3S)-3-hydroxy-2-methylbutanoyl-CoA(4-) in the cytosol. 2-Methylprop-2-enoyl-CoA (2-Methylbut-2-enoyl-CoA) (EC 4.2.1.17), encoded by UEQ_RS10050.
- (2S,3S)-3-hydroxy-2-methylbutanoyl-CoA(4-) + NAD+ ⇌ 2-methylacetoacetyl-CoA(4-) + H+ + NADH in the cytosol. 3-hydroxyacyl-CoA dehydrogenase (2-Methylacetoacetyl-CoA) (EC 1.1.1.35), encoded by (UEQ_RS07185 or UEQ_RS10050) and UEQ_RS10050.
- ATP + CoA + tetradecanoate (n-C14:0) → AMP + Diphosphate + Tetradecanoyl-CoA (n-C14:0CoA) in the cytosol. Fatty-Acid- Coenzyme A Ligase (Tetradecanoate) (EC 6.2.1.3), encoded by UEQ_RS10060 or UEQ_RS11695 or UEQ_RS09790.
- ATP + CoA + Hexadecanoate (n-C16:0) → AMP + Palmitoyl-CoA (n-C16:0CoA) + Diphosphate in the cytosol. C160 Fatty Acid Activation (EC 6.2.1.3), encoded by UEQ_RS10060 or UEQ_RS09790 or UEQ_RS11695.
- ATP + CoA + Hexadecenoate (n-C16:1) ⇌ AMP + Hexadecenoyl-CoA (n-C16:1CoA) + Diphosphate in the cytosol. Fatty-Acid- Coenzyme A Ligase (Hexadecenoate), encoded by UEQ_RS10060 or UEQ_RS11695 or UEQ_RS09790.
- ATP + CoA + octadecanoate (n-C18:0) → AMP + Diphosphate + Stearoyl-CoA (n-C18:0CoA) in the cytosol. C180 Fatty Acid Activation (EC 6.2.1.3), encoded by UEQ_RS10060 or UEQ_RS09790 or UEQ_RS11695.
- ATP + CoA + octadecenoate (n-C18:1) → AMP + Octadecenoyl-CoA (n-C18:1CoA) + Diphosphate in the cytosol. C181 Fatty Acid Activation (EC 6.2.1.3), encoded by UEQ_RS10060 or UEQ_RS09790 or UEQ_RS11695.
- ATP + CoA + Fatty acid (Anteiso-C15:0) ⇌ fa4coa,Anteiso-C15:0 CoA Anteisopentadecanoyl-CoA + AMP + Diphosphate in the cytosol. fatty-acid--CoA ligase (ANTEISO15) (EC 6.2.1.3), encoded by UEQ_RS09790 or UEQ_RS11695 or UEQ_RS10060.
- ATP + CoA + Fatty acid (Anteiso-C17:0) ⇌ fa12coa,Anteiso-C17:0 CoA Anteisoheptadecanoyl-CoA + AMP + Diphosphate in the cytosol. fatty-acid--CoA ligase (ANTEISO17) (EC 6.2.1.3), encoded by UEQ_RS10060 or UEQ_RS11695 or UEQ_RS09790.
- ATP + CoA + Fatty acid (Iso-C14:0) ⇌ AMP + fa1coa,Iso-C14:0 CoA Isotetradecanoyl-CoA + Diphosphate in the cytosol. fatty-acid--CoA ligase (ISO14) (EC 6.2.1.3), encoded by UEQ_RS09790 or UEQ_RS11695 or UEQ_RS10060.
- ATP + CoA + Fatty acid (Iso-C15:0) ⇌ AMP + fa3coa,Iso-C15:0 CoA Isopentadecanoyl-CoA + Diphosphate in the cytosol. fatty-acid--CoA ligase (ISO15) (EC 6.2.1.3), encoded by UEQ_RS09790 or UEQ_RS11695 or UEQ_RS10060.
- ATP + CoA + Fatty acid (iso-C16:0) ⇌ AMP + fa6coa,Iso-C16:0 CoA Isohexadecanoyl-CoA + Diphosphate in the cytosol. fatty-acid--CoA ligase (ISO16) (EC 6.2.1.3), encoded by UEQ_RS10060 or UEQ_RS11695 or UEQ_RS09790.
- ATP + CoA + Fatty acid (Iso-C17:0) ⇌ AMP + fa11coa, Iso-C17:0 CoA Isoheptadecanoyl-CoA + Diphosphate in the cytosol. fatty-acid--CoA ligase (ISO17) (EC 6.2.1.3), encoded by UEQ_RS09790 or UEQ_RS11695 or UEQ_RS10060.
- Acetoacetyl-CoA + H+ + NADH ⇌ (S)-3-hydroxybutanoyl-CoA(4-) + NAD+ in the cytosol. 3-hydroxyacyl-CoA dehydrogenase (acetoacetyl-CoA) (EC 1.1.1.35), encoded by (UEQ_RS10050 or UEQ_RS07185) and UEQ_RS10050.
- 3-Oxohexanoyl-CoA + H+ + NADH ⇌ (S)-3-Hydroxyhexanoyl-CoA + NAD+ in the cytosol. 3-hydroxyacyl-CoA dehydrogenase (3-oxohexanoyl-CoA) (EC 1.1.1.35), encoded by UEQ_RS10050 and (UEQ_RS10050 or UEQ_RS07185).
- 3-Oxooctanoyl-CoA + H+ + NADH ⇌ (S)-3-Hydroxyoctanoyl-CoA + NAD+ in the cytosol. 3-hydroxyacyl-CoA dehydrogenase (3-oxooctanoyl-CoA) (EC 1.1.1.35), encoded by (UEQ_RS10050 or UEQ_RS07185) and UEQ_RS10050.
- 3-Oxodecanoyl-CoA + H+ + NADH ⇌ (S)-3-Hydroxydecanoyl-CoA + NAD+ in the cytosol. 3-hydroxyacyl-CoA dehydrogenase (3-oxodecanoyl-CoA) (EC 1.1.1.35), encoded by (UEQ_RS07185 or UEQ_RS10050) and UEQ_RS10050.
- 3-Oxododecanoyl-CoA + H+ + NADH ⇌ (S)-3-Hydroxydodecanoyl-CoA + NAD+ in the cytosol. 3-hydroxyacyl-CoA dehydrogenase (3-oxododecanoyl-CoA) (EC 1.1.1.35), encoded by (UEQ_RS10050 or UEQ_RS07185) and UEQ_RS10050.
- 3-Oxotetradecanoyl-CoA + H+ + NADH ⇌ (S)-3-Hydroxytetradecanoyl-CoA + NAD+ in the cytosol. 3-hydroxyacyl-CoA dehydrogenase (3-oxotetradecanoyl-CoA) (EC 1.1.1.35), encoded by (UEQ_RS07185 or UEQ_RS10050) and UEQ_RS10050.
- 3-oxopalmitoyl-CoA(4-) + H+ + NADH ⇌ (S)-3-Hydroxyhexadecanoyl-CoA + NAD+ in the cytosol. 3-hydroxyacyl-CoA dehydrogenase (3-oxohexadecanoyl-CoA) (EC 1.1.1.35), encoded by UEQ_RS10050 and (UEQ_RS10050 or UEQ_RS07185).
- (3S)-3-Hydroxyadipyl-CoA + NAD+ → H+ + NADH + 3-Oxoadipyl-CoA in the cytosol. 3-hydroxyadipyl-CoA dehydrogenase (NADH) (EC 1.1.1.35), encoded by (UEQ_RS07185 or UEQ_RS10050) and UEQ_RS10050.
- Acetyl-ACP + H+ + Malonyl-[acyl-carrier protein] → acyl carrier protein + Acetoacetyl-ACP + CO2 in the cytosol. beta-ketoacyl-ACP synthase (EC 2.3.1.41), encoded by UEQ_RS13590 and UEQ_RS13585.
- Acetoacetyl-ACP + H+ + NADPH ⇌ (3R)-3-Hydroxyacyl-[acyl-carrier protein] + NADP+ in the cytosol. 3-oxoacyl-[acyl-carrier-protein] reductase (n-C4:0) (EC 1.1.1.100), encoded by UEQ_RS14995.
- (3R)-3-Hydroxyacyl-[acyl-carrier protein] → But-2-enoyl-[acyl-carrier protein] + H2O in the cytosol. 3-hydroxyacyl-[acyl-carrier-protein] dehydratase (n-C4:0) (EC 4.2.1.59), no gene assigned.
- But-2-enoyl-[acyl-carrier protein] + H+ + NADH → Butyryl-ACP (n-C4:0ACP) + NAD+ in the cytosol. enoyl-[acyl-carrier-protein] reductase (NADH) (n-C4:0) (EC 1.3.1.9), encoded by UEQ_RS13720.
- Butyryl-ACP (n-C4:0ACP) + H+ + Malonyl-[acyl-carrier protein] → 3-Oxohexanoyl-[acyl-carrier protein] + acyl carrier protein + CO2 in the cytosol. 3-oxoacyl-[acyl-carrier-protein] synthase (n-C6:0) (EC 2.3.1.41), encoded by UEQ_RS13585 and UEQ_RS13590.
- 3-Oxohexanoyl-[acyl-carrier protein] + H+ + NADPH ⇌ (R)-3-Hydroxyhexanoyl-[acyl-carrier protein] + NADP+ in the cytosol. 3-oxoacyl-[acyl-carrier-protein] reductase (n-C6:0) (EC 1.1.1.100), encoded by UEQ_RS14995.
- (R)-3-Hydroxyhexanoyl-[acyl-carrier protein] → H2O + trans-Hex-2-enoyl-[acyl-carrier protein] in the cytosol. 3-hydroxyacyl-[acyl-carrier-protein] dehydratase (n-C6:0) (EC 4.2.1.59), no gene assigned.
- H+ + NADH + trans-Hex-2-enoyl-[acyl-carrier protein] → Hexanoyl-ACP (n-C6:0ACP) + NAD+ in the cytosol. enoyl-[acyl-carrier-protein] reductase (NADH) (n-C6:0) (EC 1.3.1.9), encoded by UEQ_RS13720.
- H+ + Hexanoyl-ACP (n-C6:0ACP) + Malonyl-[acyl-carrier protein] → 3-Oxooctanoyl-[acyl-carrier protein] + acyl carrier protein + CO2 in the cytosol. 3-oxoacyl-[acyl-carrier-protein] synthase (n-C8:0) (EC 2.3.1.41), encoded by UEQ_RS13585 and UEQ_RS13590.
- 3-Oxooctanoyl-[acyl-carrier protein] + H+ + NADPH ⇌ (R)-3-Hydroxyoctanoyl-[acyl-carrier protein] + NADP+ in the cytosol. 3-oxoacyl-[acyl-carrier-protein] reductase (n-C8:0) (EC 1.1.1.100), encoded by UEQ_RS14995.
- (R)-3-Hydroxyoctanoyl-[acyl-carrier protein] → H2O + trans-Oct-2-enoyl-[acyl-carrier protein] in the cytosol. 3-hydroxyacyl-[acyl-carrier-protein] dehydratase (n-C8:0) (EC 4.2.1.59), no gene assigned.
- H+ + NADH + trans-Oct-2-enoyl-[acyl-carrier protein] → NAD+ + Octanoyl-ACP (n-C8:0ACP) in the cytosol. enoyl-[acyl-carrier-protein] reductase (NADH) (n-C8:0) (EC 1.3.1.9), encoded by UEQ_RS13720.
- H+ + Malonyl-[acyl-carrier protein] + Octanoyl-ACP (n-C8:0ACP) → 3-Oxodecanoyl-[acyl-carrier protein] + acyl carrier protein + CO2 in the cytosol. 3-oxoacyl-[acyl-carrier-protein] synthase (n-C10:0) (EC 2.3.1.41), encoded by UEQ_RS13590 and UEQ_RS13585.
- 3-Oxodecanoyl-[acyl-carrier protein] + H+ + NADPH ⇌ (R)-3-Hydroxydecanoyl-[acyl-carrier protein] + NADP+ in the cytosol. 3-oxoacyl-[acyl-carrier-protein] reductase (n-C10:0) (EC 1.1.1.100), encoded by UEQ_RS14995.
- (R)-3-Hydroxydecanoyl-[acyl-carrier protein] → H2O + trans-Dec-2-enoyl-[acyl-carrier protein] in the cytosol. 3-hydroxyacyl-[acyl-carrier-protein] dehydratase (n-C10:0) (EC 4.2.1.59), no gene assigned.
- H+ + NADH + trans-Dec-2-enoyl-[acyl-carrier protein] → Decanoyl-ACP (n-C10:0ACP) + NAD+ in the cytosol. enoyl-[acyl-carrier-protein] reductase (NADH) (n-C10:0) (EC 1.3.1.9), encoded by UEQ_RS13720.
- Decanoyl-ACP (n-C10:0ACP) + H+ + Malonyl-[acyl-carrier protein] → 3-Oxododecanoyl-[acyl-carrier protein] + acyl carrier protein + CO2 in the cytosol. 3-oxoacyl-[acyl-carrier-protein] synthase (n-C12:0) (EC 2.3.1.41), encoded by UEQ_RS13585 and UEQ_RS13590.
- 3-Oxododecanoyl-[acyl-carrier protein] + H+ + NADPH ⇌ (R)-3-Hydroxydodecanoyl-[acyl-carrier protein] + NADP+ in the cytosol. 3-oxoacyl-[acyl-carrier-protein] reductase (n-C12:0) (EC 1.1.1.100), encoded by UEQ_RS14995.
- (R)-3-Hydroxydodecanoyl-[acyl-carrier protein] → H2O + trans-Dodec-2-enoyl-[acyl-carrier protein] in the cytosol. 3-hydroxyacyl-[acyl-carrier-protein] dehydratase (n-C12:0) (EC 4.2.1.59), no gene assigned.
- H+ + NADH + trans-Dodec-2-enoyl-[acyl-carrier protein] → Dodecanoyl-ACP (n-C12:0ACP) + NAD+ in the cytosol. enoyl-[acyl-carrier-protein] reductase (NADH) (n-C12:0) (EC 1.3.1.9), encoded by UEQ_RS13720.
- Dodecanoyl-ACP (n-C12:0ACP) + H+ + Malonyl-[acyl-carrier protein] → 3-Oxotetradecanoyl-[acyl-carrier protein] + acyl carrier protein + CO2 in the cytosol. 3-oxoacyl-[acyl-carrier-protein] synthase (n-C14:0) (EC 2.3.1.41), encoded by UEQ_RS13585 and UEQ_RS13590.
- 3-Oxotetradecanoyl-[acyl-carrier protein] + H+ + NADPH ⇌ (R)-3-Hydroxytetradecanoyl-[acyl-carrier protein] + NADP+ in the cytosol. 3-oxoacyl-[acyl-carrier-protein] reductase (n-C14:0) (EC 1.1.1.100), encoded by UEQ_RS14995.
- (R)-3-Hydroxytetradecanoyl-[acyl-carrier protein] → H2O + trans-Tetradec-2-enoyl-[acyl-carrier protein] in the cytosol. 3-hydroxyacyl-[acyl-carrier-protein] dehydratase (n-C14:0) (EC 4.2.1.59), no gene assigned.
- H+ + NADH + trans-Tetradec-2-enoyl-[acyl-carrier protein] → Myristoyl-ACP (n-C14:0ACP) + NAD+ in the cytosol. enoyl-[acyl-carrier-protein] reductase (NADH) (n-C14:0) (EC 1.3.1.9), encoded by UEQ_RS13720.
- H+ + Malonyl-[acyl-carrier protein] + Myristoyl-ACP (n-C14:0ACP) → 3-Oxohexadecanoyl-[acyl-carrier protein] + acyl carrier protein + CO2 in the cytosol. 3-oxoacyl-[acyl-carrier-protein] synthase (n-C16:0) (EC 2.3.1.41), encoded by UEQ_RS13585 and UEQ_RS13590.
- 3-Oxohexadecanoyl-[acyl-carrier protein] + H+ + NADPH ⇌ R-3-hydroxypalmitoyl-[acyl-carrier protein] + NADP+ in the cytosol. 3-oxoacyl-[acyl-carrier-protein] reductase (n-C16:0) (EC 1.1.1.100), encoded by UEQ_RS14995.
- R-3-hydroxypalmitoyl-[acyl-carrier protein] → H2O + trans-Hexadec-2-enoyl-[acyl-carrier protein] in the cytosol. 3-hydroxyacyl-[acyl-carrier-protein] dehydratase (n-C16:0) (EC 4.2.1.59), no gene assigned.
- H+ + NADH + trans-Hexadec-2-enoyl-[acyl-carrier protein] → NAD+ + Palmitoyl-ACP (n-C16:0ACP) in the cytosol. enoyl-[acyl-carrier-protein] reductase (NADH) (n-C16:0) (EC 1.3.1.9), encoded by UEQ_RS13720.
- H+ + Malonyl-[acyl-carrier protein] + Palmitoyl-ACP (n-C16:0ACP) → 3-Oxooctadecanoyl-[acyl-carrier protein] + acyl carrier protein + CO2 in the cytosol. 3-oxoacyl-[acyl-carrier-protein] synthase (n-C18:0) (EC 2.3.1.41), encoded by UEQ_RS13590 and UEQ_RS13585.
- 3-Oxooctadecanoyl-[acyl-carrier protein] + H+ + NADPH ⇌ (R)-3-Hydroxyoctadecanoyl-[acyl-carrier protein] + NADP+ in the cytosol. 3-oxoacyl-[acyl-carrier-protein] reductase (n-C18:0) (EC 1.1.1.100), encoded by UEQ_RS14995.
- (R)-3-Hydroxyoctadecanoyl-[acyl-carrier protein] → H2O + trans-octadec-2-enoyl-[acyl-carrier protein] in the cytosol. 3-hydroxyacyl-[acyl-carrier-protein] dehydratase (n-C18:0) (EC 4.2.1.59), no gene assigned.
- H+ + NADH + trans-octadec-2-enoyl-[acyl-carrier protein] → NAD+ + Octadecanoyl-ACP (n-C18:0ACP) in the cytosol. enoyl-[acyl-carrier-protein] reductase (NADH) (n-C18:0) (EC 1.3.1.9), encoded by UEQ_RS13720.

Genes: UEQ_RS14995, UEQ_RS13590, UEQ_RS13585, UEQ_RS06880, UEQ_RS09770, UEQ_RS13720, UEQ_RS10050, UEQ_RS10060, UEQ_RS11695, UEQ_RS09790, UEQ_RS07185